One subsystem of AAA028I14 (celawson87/reverseEcology), a genome-scale metabolic model of an organism or community that the file does not name: 3 reactions and 3 genes.
The model file names no subsystems; reactions are grouped by the subsystem or pathway that their identifiers have in BiGG, VMH, KEGG or MetaCyc, so a group may be only a fragment of its pathway.

reaction | equation | compartment | EC | gene rule | PMID
(S)-4-Amino-5-oxopentanoate 4,5-aminomutase | 5-Aminolevulinate <-> L-Glutamate1-semialdehyde | cytosol | 5.4.3.8 | AAA028I14_CDS_1002 | -
L-Glutamate:tRNA(Glu) ligase (AMP-forming) | L-Glutamate + H+ + tRNA-Glu + ATP -> AMP + L-Glutamyl-tRNA-Glu + PPi | cytosol | 6.1.1.17, 6.1.1.24 | AAA028I14_CDS_1526 | -
Coproporphyrinogen:oxygen oxidoreductase(decarboxylating) | O2 + CoproporphyrinogenIII + 2 H+ <-> 2 H2O + 2 CO2 + ProtoporphyrinogenIX | cytosol | 1.3.3.3 | AAA028I14_CDS_1535 | -

Genes: AAA028I14_CDS_1002, AAA028I14_CDS_1526, AAA028I14_CDS_1535

Subsystem: Porphyrin and chlorophyll metabolism